Enterobacter-Hormaechei (paromita98/RECONSTRUCTION-OF-GENOME-SCALE-METABOLIC-MODEL): beta-1,4-D-mannosyl-N-acetyl-D-glucosamine degradation
Organism: Enterobacter hormaechei
3 reactions and 3 genes.

1. D-mannose-6-phosphate aldose-ketose-isomerase (rxn00559_c0), EC 5.3.1.8
   D-mannose-6-phosphate ⇌ D-fructose-6-phosphate  (cytosol)
   Genes: NZ_CP035385_1_2106797_2105625

2. D-Mannose 6-phosphate 1,6-phosphomutase (rxn01329_c0), EC 5.4.2.8, 2.7.5.7
   D-mannose-6-phosphate ⇌ D-Mannose1-phosphate  (cytosol)
   Genes: NZ_CP035385_1_3083795_3082434 or NZ_CP035385_1_3094899_3093532

3. D-mannose-6-phosphate aldose-ketose-isomerase (rxn15270_c0), EC 5.3.1.8
   D-mannose-6-phosphate ⇌ 6-O-phosphonato-beta-D-fructofuranose  (cytosol)
   Genes: NZ_CP035385_1_2106797_2105625